SRR9222124.asm1 (Gibbons-Lab/2021_microbiome_course_data): Nucleotides and nucleic acids
Organism: an organism or community that the file does not name
13 reactions and 8 genes.
The model file names no subsystems; reactions are grouped by the subsystem or pathway that their identifiers have in BiGG, VMH, KEGG or MetaCyc, so a group may be only a fragment of its pathway.

- 3 UMP + H2O <-> Phosphate + Uridine in the cytosol. 3  nucleotidase  3  UMP (EC 3.1.3.6), encoded by k79_97_34.
- 3 CMP + H2O <-> Cytidine + Phosphate in the cytosol. 3  nucleotidase  3  cMP (EC 3.1.3.6), encoded by k79_97_34.
- Guanosine 3 phosphate + H2O <-> Guanosine + Phosphate in the cytosol. 3  nucleotidase  guanosine 3  phosphate (EC 3.1.3.6), encoded by k79_97_34.
- ATP + Deoxycytidine -> ADP + DCMP + H+ in the cytosol. Deoxycytidine kinase (EC 2.7.1.145, 2.7.1.213, 2.7.1.74), encoded by k79_28_5 or k79_58_14.
- ATP + Deoxyinosine -> ADP + DIMP C10H12N4O7P + H+ in the cytosol. Deoxyinosine kinase, encoded by k79_28_6 or k79_89_161.
- GTP + NAD+ -> GDP + H+ + NADP+ in the cytosol. NAD kinase  GTP (EC 2.7.1.23), encoded by k79_31_69.
- DATP + NAD+ -> DADP + H+ + NADP+ in the cytosol. NAD kinase  dATP (EC 2.7.1.23), encoded by k79_31_69.
- DGTP + NAD+ -> DGDP + H+ + NADP+ in the cytosol. NAD kinase  dGTP (EC 2.7.1.23), encoded by k79_31_69.
- DCTP + NAD+ -> DCDP + H+ + NADP+ in the cytosol. NAD kinase  dCTP (EC 2.7.1.23), encoded by k79_31_69.
- DTTP + NAD+ -> DTDP + H+ + NADP+ in the cytosol. NAD kinase  dTTP (EC 2.7.1.23), encoded by k79_31_69.
- ATP + N2-Formyl-N1-(5-phospho-D-ribosyl)glycinamide + L-Glutamine + H2O -> ADP + 2-(Formamido)-N1-(5-phospho-D-ribosyl)acetamidine + L-Glutamate + 2 H+ + Phosphate in the cytosol. Phosphoribosylformylglycinamidine synthase (EC 6.3.5.3), encoded by k79_87_9.
- ATP + 2-(Formamido)-N1-(5-phospho-D-ribosyl)acetamidine -> ADP + 5-amino-1-(5-phospho-D-ribosyl)imidazole + H+ + Phosphate in the cytosol. Phosphoribosylaminoimidazole synthetase (EC 6.3.3.1), encoded by k79_87_6.
- 2 H2O + O2 + Urate -> Allantoin + CO2 + Hydrogen peroxide in the cytosol. Uricase (EC 1.7.3.3), no gene assigned.